Beta oxidation of even-chain fatty acids (peroxisomal) in an organism or community that the file does not name
Subsystem of Genome-scale metabolic model for hepatocytes, iHepatocytes2322 (SysBioChalmers/EnzymeConstrained_humanModels), a genome-scale metabolic model of an organism or community that the file does not name. It holds 51 reactions and 6 genes.

reaction | equation | compartment | EC | gene rule | PMID
HMR_3053: HMR 3053 | 12,15,18,21-tetracosatetraenoyl-CoA + 11 CoA + 11 H2O + 11 NAD+ + 7 O2 -> 12 acetyl-CoA + 11 H+ + 7 H2O2 + 11 NADH | compartment p | - | - | -
HMR_3106: HMR 3106 | acetyl-CoA [cytosol] <-> acetyl-CoA [compartment p] | several | - | - | -
HMR_3054: HMR 3054 | (9Z,12Z,15Z,18Z,21Z)-tetracosapentaenoyl-CoA + 11 CoA + 11 H2O + 11 NAD+ + 6 O2 -> 12 acetyl-CoA + 11 H+ + 6 H2O2 + 11 NADH | compartment p | - | - | -
HMR_3055: HMR 3055 | (9Z,12Z,15Z,18Z)-tetracosatetraenoyl-CoA + 11 CoA + 11 H2O + 11 NAD+ + 11 O2 -> 12 acetyl-CoA + 3 H+ + 11 H2O2 + 11 NADH | compartment p | - | - | -
HMR_3057: Acyl Coenzyme A Oxidase | hexacosanoyl-CoA + O2 -> (2E)-hexacosenoyl-CoA + H2O2 | compartment p | 1.3.3.6 | ACOX3 or ACOX1 | -
HMR_3058: Enoyl Coenzyme A Hydratase | (2E)-hexacosenoyl-CoA + H2O -> 3-hydroxyhexacosanoyl-CoA | compartment p | 4.2.1.17 | EHHADH | -
HMR_3059: 3-Hydroxyacyl Coenzyme A Dehydrogenase | 3-hydroxyhexacosanoyl-CoA + NAD+ -> 3-oxohexacosanoyl-CoA + H+ + NADH | compartment p | 1.1.1.35, 1.1.1.211 | EHHADH or HSD17B4 | -
HMR_3060 | 3-oxohexacosanoyl-CoA + CoA -> acetyl-CoA + tetracosanoyl-CoA | compartment p | 2.3.1.16 | ACAA1 or MYO5B | -
HMR_3062: Acyl Coenzyme A Oxidase | O2 + tetracosanoyl-CoA -> (2E)-tetracosenoyl-CoA + H2O2 | compartment p | 1.3.3.6 | ACOX3 or ACOX1 | -
HMR_3063: Enoyl Coenzyme A Hydratase | (2E)-tetracosenoyl-CoA + H2O -> 3-hydroxytetracosanoyl-CoA | compartment p | 4.2.1.17 | EHHADH | -
HMR_3064: 3-Hydroxyacyl Coenzyme A Dehydrogenase | 3-hydroxytetracosanoyl-CoA + NAD+ -> 3-oxotetracosanoyl-CoA + H+ + NADH | compartment p | 1.1.1.35, 1.1.1.211 | EHHADH or HSD17B4 | -
HMR_3065: Acetyl Coenzyme A C-Acyltransferase | 3-oxotetracosanoyl-CoA + CoA -> acetyl-CoA + docosanoyl-CoA | compartment p | 2.3.1.16 | ACAA1 or MYO5B | -
HMR_3066: Acyl Coenzyme A Oxidase | docosanoyl-CoA + O2 -> (2E)-docosenoyl-CoA + H2O2 | compartment p | 1.3.3.6 | ACOX3 or ACOX1 | -
HMR_3067: Enoyl Coenzyme A Hydratase | (2E)-docosenoyl-CoA + H2O -> 3-hydroxydocosanoyl-CoA | compartment p | 4.2.1.17 | EHHADH | -
HMR_3068: 3-Hydroxyacyl Coenzyme A Dehydrogenase | 3-hydroxydocosanoyl-CoA + NAD+ -> 3-oxodocosanoyl-CoA + H+ + NADH | compartment p | 1.1.1.35, 1.1.1.211 | EHHADH or HSD17B4 | -
HMR_3069: Acetyl Coenzyme A C-Acyltransferase | 3-oxodocosanoyl-CoA + CoA -> acetyl-CoA + eicosanoyl-CoA | compartment p | 2.3.1.16 | ACAA1 or MYO5B | -
HMR_3070: Acyl Coenzyme A Oxidase | eicosanoyl-CoA + O2 -> (2E)-eicosenoyl-CoA + H2O2 | compartment p | 1.3.3.6 | ACOX3 or ACOX1 | -
HMR_3071: Enoyl Coenzyme A Hydratase | (2E)-eicosenoyl-CoA + H2O -> 3-hydroxyeicosanoyl-CoA | compartment p | 4.2.1.17 | EHHADH | -
HMR_3072: 3-Hydroxyacyl Coenzyme A Dehydrogenase | 3-hydroxyeicosanoyl-CoA + NAD+ -> 3-oxoeicosanoyl-CoA + H+ + NADH | compartment p | 1.1.1.35, 1.1.1.211 | EHHADH or HSD17B4 | -
HMR_3073: Acetyl Coenzyme A C-Acyltransferase | 3-oxoeicosanoyl-CoA + CoA -> acetyl-CoA + stearoyl-CoA | compartment p | 2.3.1.16 | ACAA1 or MYO5B | -
HMR_3074 | O2 + stearoyl-CoA -> (2E)-octadecenoyl-CoA + H2O2 | compartment p | 1.3.3.6 | ACOX3 or ACOX1 | -
HMR_3075: Enoyl Coenzyme A Hydratase | (2E)-octadecenoyl-CoA + H2O -> 3-hydroxyoctadecanoyl-CoA | compartment p | 4.2.1.17 | EHHADH | -
HMR_3076: 3-Hydroxyacyl Coenzyme A Dehydrogenase | 3-hydroxyoctadecanoyl-CoA + NAD+ -> 3-oxooctadecanoyl-CoA + H+ + NADH | compartment p | 1.1.1.35, 1.1.1.211 | EHHADH or HSD17B4 | -
HMR_3077 | 3-oxooctadecanoyl-CoA + CoA -> acetyl-CoA + palmitoyl-CoA | compartment p | 2.3.1.16 | ACAA1 or MYO5B | -
HMR_3078 | O2 + palmitoyl-CoA -> (2E)-hexadecenoyl-CoA + H2O2 | compartment p | 1.3.3.6 | ACOX3 or ACOX1 | -
HMR_3079 | (2E)-hexadecenoyl-CoA + H2O -> (S)-3-hydroxyhexadecanoyl-CoA | compartment p | 4.2.1.17 | EHHADH | -
HMR_3080 | (S)-3-hydroxyhexadecanoyl-CoA + NAD+ -> 3-oxopalmitoyl-CoA + H+ + NADH | compartment p | 1.1.1.35, 1.1.1.211 | EHHADH or HSD17B4 | -
HMR_3081 | 3-oxopalmitoyl-CoA + CoA -> acetyl-CoA + myristoyl-CoA | compartment p | 2.3.1.16 | ACAA1 or MYO5B | -
HMR_3082 | myristoyl-CoA + O2 -> (2E)-tetradecenoyl-CoA + H2O2 | compartment p | 1.3.3.6 | ACOX3 or ACOX1 | -
HMR_3083 | (2E)-tetradecenoyl-CoA + H2O -> (S)-3-hydroxytetradecanoyl-CoA | compartment p | 4.2.1.17 | EHHADH | -
HMR_3084 | (S)-3-hydroxytetradecanoyl-CoA + NAD+ -> 3-oxotetradecanoyl-CoA + H+ + NADH | compartment p | 1.1.1.35, 1.1.1.211 | EHHADH or HSD17B4 | -
HMR_3085 | 3-oxotetradecanoyl-CoA + CoA -> acetyl-CoA + lauroyl-CoA | compartment p | 2.3.1.16 | ACAA1 or MYO5B | -
HMR_3086 | lauroyl-CoA + O2 -> (2E)-dodecenoyl-CoA + H2O2 | compartment p | 1.3.3.6 | ACOX3 or ACOX1 | -
HMR_3087 | (2E)-dodecenoyl-CoA + H2O -> (S)-3-hydroxydodecanoyl-CoA | compartment p | 4.2.1.17 | EHHADH | -
HMR_3088 | (S)-3-hydroxydodecanoyl-CoA + NAD+ -> 3-oxododecanoyl-CoA + H+ + NADH | compartment p | 1.1.1.35, 1.1.1.211 | EHHADH or HSD17B4 | -
HMR_3089 | 3-oxododecanoyl-CoA + CoA -> acetyl-CoA + decanoyl-CoA | compartment p | 2.3.1.16 | ACAA1 or MYO5B | -
HMR_3090 | decanoyl-CoA + O2 -> (2E)-decenoyl-CoA + H2O2 | compartment p | 1.3.3.6 | ACOX3 or ACOX1 | -
HMR_3091 | (2E)-decenoyl-CoA + H2O -> (S)-hydroxydecanoyl-CoA | compartment p | 4.2.1.17 | EHHADH | -
HMR_3092 | (S)-hydroxydecanoyl-CoA + NAD+ -> 3-oxodecanoyl-CoA + H+ + NADH | compartment p | 1.1.1.35, 1.1.1.211 | EHHADH or HSD17B4 | -
HMR_3093 | 3-oxodecanoyl-CoA + CoA -> acetyl-CoA + octanoyl-CoA | compartment p | 2.3.1.16 | ACAA1 or MYO5B | -
HMR_3094: Acyl Coenzyme A Oxidase | O2 + octanoyl-CoA -> (2E)-octenoyl-CoA + H2O2 | compartment p | 1.3.3.6 | ACOX3 or ACOX1 | -
HMR_3095: Enoyl Coenzyme A Hydratase | (2E)-octenoyl-CoA + H2O -> (S)-hydroxyoctanoyl-CoA | compartment p | 4.2.1.17 | EHHADH | -
HMR_3096: 3-Hydroxyacyl Coenzyme A Dehydrogenase | (S)-hydroxyoctanoyl-CoA + NAD+ -> 3-oxooctanoyl-CoA + H+ + NADH | compartment p | 1.1.1.35, 1.1.1.211 | EHHADH or HSD17B4 | -
HMR_3097: Acetyl Coenzyme A C-Acyltransferase | 3-oxooctanoyl-CoA + CoA -> acetyl-CoA + hexanoyl-CoA | compartment p | 2.3.1.16 | ACAA1 or MYO5B | -
HMR_3098: Acyl Coenzyme A Oxidase | hexanoyl-CoA + O2 -> (2E)-hexenoyl-CoA + H2O2 | compartment p | 1.3.3.6 | ACOX3 or ACOX1 | -
HMR_3099: Enoyl Coenzyme A Hydratase | (2E)-hexenoyl-CoA + H2O -> (S)-hydroxyhexanoyl-CoA | compartment p | 4.2.1.17 | EHHADH | -
HMR_3100: 3-Hydroxyacyl Coenzyme A Dehydrogenase | (S)-hydroxyhexanoyl-CoA + NAD+ -> 3-oxohexanoyl-CoA + H+ + NADH | compartment p | 1.1.1.35, 1.1.1.211 | EHHADH or HSD17B4 | -
HMR_3101: Acetyl Coenzyme A C-Acyltransferase | 3-oxohexanoyl-CoA + CoA -> acetyl-CoA + butyryl-CoA | compartment p | 2.3.1.16 | ACAA1 or MYO5B | -
HMR_3102: Acyl Coenzyme A Oxidase | butyryl-CoA + O2 -> crotonyl-CoA + H2O2 | compartment p | 1.3.3.6 | ACOX3 or ACOX1 | -
HMR_3103 | crotonyl-CoA + H2O -> (S)-3-hydroxybutyryl-CoA | compartment p | 4.2.1.17 | EHHADH | -
HMR_3104 | (S)-3-hydroxybutyryl-CoA + NAD+ -> acetoacetyl-CoA + H+ + NADH | compartment p | 1.1.1.35, 1.1.1.211 | EHHADH or HSD17B4 | -